One subsystem of 1776047.0 (lanl/friendlyNets), a genome-scale metabolic model of Clostridium sp. C105KSO15: 3 reactions and 5 genes.
The model file names no subsystems; reactions are grouped by the subsystem or pathway that their identifiers have in BiGG, VMH, KEGG or MetaCyc, so a group may be only a fragment of its pathway.

1. alanine racemase, EC 5.1.1.1
   L-Alanine <-> D-Alanine  (cytosol)
   Genes: WP_089987792.1 or WP_089991843.1

2. D-Alanine:2-oxoglutarate aminotransferase, EC 2.6.1.21
   D-Alanine + 2-Oxoglutarate <-> D-Glutamate + Pyruvate  (cytosol)
   Genes: WP_089992492.1

3. D-AlanineD-Alanine ligase (ADP-forming), EC 6.3.2.4
   ATP + 2 D-Alanine -> ADP + Phosphate + H+ + Ala-Ala  (cytosol)
   Genes: WP_089992600.1 or WP_089988206.1

Genes: WP_089992492.1, WP_089987792.1, WP_089991843.1, WP_089992600.1, WP_089988206.1

Subsystem: D-Alanine metabolism